Staphylococcus aureus subsp. aureus JH1 SEED model (ModelSEED/ProjectNotebooks): Histidine Biosynthesis
Organism: Staphylococcus aureus subsp. aureus JH1
8 reactions and 9 genes.

- NAD + L-Histidinol <=> NADH + H+ + L-Histidinal in the cytosol. L-Histidinol:NAD+ oxidoreductase (EC 1.1.1.23), encoded by peg.904.
- H2O + NAD + L-Histidinal <=> NADH + 2 H+ + L-Histidine in the cytosol. L-Histidinal:NAD+ oxidoreductase (EC 1.1.1.23), encoded by peg.904.
- D-erythro-imidazol-glycerol-phosphate => H2O + imidazole acetol-phosphate in the cytosol. D-erythro-1-(Imidazol-4-yl)glycerol 3-phosphate hydro-lyase (EC 4.2.1.19), encoded by peg.1178.
- 2-Oxoglutarate + L-histidinol-phosphate <=> L-Glutamate + imidazole acetol-phosphate in the cytosol. 5-Amino-2-oxopentanoate:2-oxoglutarate aminotransferase (EC 2.6.1.9), encoded by peg.903 and peg.2547.
- L-Glutamate + H+ + D-erythro-imidazol-glycerol-phosphate + AICAR <=> L-Glutamine + phosphoribulosylformimino-AICAR-phosphate in the cytosol. Imidazole-glycerol-3-phosphate synthase (EC 2.4.2.-), encoded by peg.902 and peg.1176.
- ATP + PRPP => PPi + Phosphoribosyl-ATP in the cytosol. 1-(5-Phospho-D-ribosyl)-ATP:pyrophosphate phosphoribosyl-transferase (EC 2.4.2.17), encoded by peg.905 and peg.905 and peg.906.
- H2O + Phosphoribosyl-ATP => PPi + Phosphoribosyl-AMP in the cytosol. Phosphoribosyl-ATP pyrophosphohydrolase (EC 3.6.1.31), encoded by peg.1175.
- H2O + Phosphoribosyl-AMP <=> phosphoribosylformiminoaicar-phosphate in the cytosol. 1-(5-phospho-D-ribosyl)-AMP 1,6-hydrolase (EC 3.5.4.19), encoded by peg.1175.

Genes: peg.904, peg.1175, peg.1178, peg.903, peg.2547, peg.905, peg.906, peg.902, peg.1176